One subsystem of 180_genome (pavan-kumar-s/community_modelling), a genome-scale metabolic model of an organism or community that the file does not name: 6 reactions and 1 gene.

1. Dodecanoyl-[acyl-carrier-protein] hydrolase, EC 3.1.2.21
   H2O + Dodecanoyl-ACP → H+ + ACP + ddca  (cytosol)
   Genes: NODE_1_920114_917949

2. fatty-acyl-ACP hydrolase, EC 3.1.2.14
   H2O + Decanoyl-ACP → H+ + ACP + Decanoate  (cytosol)

3. fatty-acyl-ACP hydrolase, EC 3.1.2.14
   H2O + Myristoyl-ACP → H+ + ACP + Myristic acid  (cytosol)

4. fatty-acyl-ACP hydrolase, EC 3.1.2.14
   H2O + Octanoyl-ACP → H+ + ACP + octanoate  (cytosol)

5. fatty-acyl-ACP hydrolase, EC 3.1.2.14
   H2O + Octadecanoyl-ACP → H+ + ACP + ocdca  (cytosol)

6. RXN-9548, EC 3.1.2.14
   H2O + Stearoyl-[acyl-carrier protein] → H+ + ACP + ocdca  (cytosol)

Subsystem: palmitoleate biosynthesis II (plants and bacteria)